valproate beta-oxidation in Nostoc punctiforme
Subsystem of Nostoc-punctiforme (paromita98/RECONSTRUCTION-OF-GENOME-SCALE-METABOLIC-MODEL), a genome-scale metabolic model of Nostoc punctiforme. It holds 66 reactions and 2 genes.

1. Succinyl-CoA:acetyl-CoA C-acyltransferase, EC 2.3.1.16
   CoA + 3-Oxoadipyl-CoA -> Acetyl-CoA + Succinyl-CoA  (cytosol)

2. acetyl-CoA:propanoyl-CoA 2-C-acetyltransferase, EC 2.3.1.16
   Acetyl-CoA + Propionyl-CoA <-> CoA + 2-Methylacetoacetyl-CoA  (cytosol)

3. butanoyl-CoA:acetyl-CoA C-butanoyltransferase, EC 2.3.1.16
   Acetyl-CoA + Butyryl-CoA <-> CoA + 3-Oxohexanoyl-CoA  (cytosol)

4. (S)-Hydroxyhexanoyl-CoA:NAD+ oxidoreductase, EC 1.1.1.35
   NAD + (S)-Hydroxyhexanoyl-CoA <-> H+ + NADH + 3-Oxohexanoyl-CoA  (cytosol)
   Genes: NC_010628_1_4313348_4312551

5. Octanoyl-CoA:acetyl-CoA C-acyltransferase, EC 2.3.1.16
   Acetyl-CoA + Octanoyl-CoA <-> CoA + 3-Oxodecanoyl-CoA  (cytosol)

6. (S)-Hydroxydecanoyl-CoA:NAD+ oxidoreductase, EC 1.1.1.35
   NAD + (S)-Hydroxydecanoyl-CoA <-> H+ + NADH + 3-Oxodecanoyl-CoA  (cytosol)
   Genes: NC_010628_1_4313348_4312551

7. myristoyl-CoA:acetylCoA C-myristoyltransferase, EC 2.3.1.16
   Acetyl-CoA + Myristoyl-CoA <-> CoA + 3-Oxopalmitoyl-CoA  (cytosol)

8. (S)-3-Hydroxyhexadecanoyl-CoA:NAD+ oxidoreductase, EC 1.1.1.35
   NAD + (S)-3-Hydroxyhexadecanoyl-CoA <-> H+ + NADH + 3-Oxopalmitoyl-CoA  (cytosol)
   Genes: NC_010628_1_4313348_4312551

9. Decanoyl-CoA:acetyl-CoA C-acyltransferase, EC 2.3.1.16
   Acetyl-CoA + Decanoyl-CoA <-> CoA + 3-Oxododecanoyl-CoA  (cytosol)

10. (S)-3-Hydroxydodecanoyl-CoA:NAD+ oxidoreductase, EC 1.1.1.35
   NAD + (S)-3-Hydroxydodecanoyl-CoA <-> H+ + NADH + 3-Oxododecanoyl-CoA  (cytosol)
   Genes: NC_010628_1_4313348_4312551

11. Hexanoyl-CoA:acetyl-CoA C-acyltransferase, EC 2.3.1.16
   Acetyl-CoA + Hexanoyl-CoA <-> CoA + 3-Oxooctanoyl-CoA  (cytosol)

12. (S)-Hydroxyoctanoyl-CoA:NAD+ oxidoreductase, EC 1.1.1.35
   NAD + (S)-Hydroxyoctanoyl-CoA <-> H+ + NADH + 3-Oxooctanoyl-CoA  (cytosol)
   Genes: NC_010628_1_4313348_4312551

13. rxn03796, EC 2.3.1.16
   CoA + Benzoyl acetyl-CoA <-> H+ + Acetyl-CoA + Benzoyl-CoA  (cytosol)

14. Acyl-CoA:acetyl-CoA C-acyltransferase, EC 2.3.1.16
   Acetyl-CoA + Acyl-CoA <-> CoA + 3-Oxoacyl-CoA  (cytosol)

15. (3S)-3-Hydroxyacyl-CoA:NAD+ oxidoreductase, EC 1.1.1.35
   NAD + (S)-3-Hydroxyacyl-CoA <-> H+ + NADH + 3-Oxoacyl-CoA  (cytosol)
   Genes: NC_010628_1_4313348_4312551

16. Lauroyl-CoA:acetyl-CoA C-acyltransferase, EC 2.3.1.16
   Acetyl-CoA + Lauroyl-CoA <-> CoA + 3-Oxotetradecanoyl-CoA  (cytosol)

17. (S)-3-Hydroxytetradecanoyl-CoA:NAD+ oxidoreductase, EC 1.1.1.35
   H+ + NADH + 3-Oxotetradecanoyl-CoA -> NAD + (S)-3-Hydroxytetradecanoyl-CoA  (cytosol)
   Genes: NC_010628_1_4313348_4312551

18. (S)-3-Hydroxytetradecanoyl-CoA hydro-lyase, EC 4.2.1.17
   (S)-3-Hydroxytetradecanoyl-CoA <-> H2O + (2E)-Tetradecenoyl-CoA  (cytosol)

19. rxn07681, EC 2.3.1.16
   Acetyl-CoA + OPC6-CoA <-> CoA + 3-Oxo-OPC8-CoA  (cytosol)

20. rxn07680, EC 1.1.1.35
   NAD + 3-Hydroxy-OPC8-CoA <-> H+ + NADH + 3-Oxo-OPC8-CoA  (cytosol)
   Genes: NC_010628_1_4313348_4312551

21. rxn07685, EC 2.3.1.16
   Acetyl-CoA + OPC4-CoA <-> CoA + 3-Oxo-OPC6-CoA  (cytosol)

22. rxn07684, EC 1.1.1.35
   NAD + 3-Hydroxy-OPC6-CoA <-> H+ + NADH + 3-Oxo-OPC6-CoA  (cytosol)
   Genes: NC_010628_1_4313348_4312551

23. rxn07689, EC 2.3.1.16
   Acetyl-CoA + (+)-7-Isojasmonic acid CoA <-> CoA + 3-Oxo-OPC4-CoA  (cytosol)

24. rxn07688, EC 1.1.1.35
   NAD + 3-Hydroxy-OPC4-CoA <-> H+ + NADH + 3-Oxo-OPC4-CoA  (cytosol)
   Genes: NC_010628_1_4313348_4312551

25. rxn07727, EC 2.3.1.16
   Acetyl-CoA + (4Z,7Z,10Z,13Z,16Z,19Z)-Docosahexaenoyl-CoA <-> CoA + (6Z,9Z,12Z,15Z,18Z,21Z)-3-Oxotetracosahexa-6,9,12,15,18,21-enoyl-CoA  (cytosol)

26. rxn07743, EC 2.3.1.16
   Acetyl-CoA + (4Z,7Z,10Z,13Z,16Z)-Docosapentaenoyl-CoA <-> CoA + (6Z,9Z,12Z,15Z,18Z)-3-Oxotetracosapenta-6,9,12,15,18-enoyl-CoA  (cytosol)

27. 7-methyl-3-oxo-6-octenoyl-CoA:acetyl-CoA C-acyltransferase, EC 2.3.1.16
   CoA + 7-Methyl-3-oxo-6-octenoyl-CoA <-> Acetyl-CoA + 5-Methylhex-4-enoyl-CoA  (cytosol)

28. 3-methylcrotonyl-CoA:acetyl-CoA C-acyltransferase, EC 2.3.1.16
   CoA + 5-Methyl-3-oxo-4-hexenoyl-CoA <-> H+ + Acetyl-CoA + Dimethylacryloyl-CoA  (cytosol)

29. 3-Hydroxyisopentyl-CoA hydro-lyase, EC 4.2.1.17
   3-Hydroxyisovaleryl-CoA <-> H2O + H+ + Dimethylacryloyl-CoA  (cytosol)

30. Butanoyl-CoA:oxygen 2-oxidoreductase, EC 1.3.8.1
   Crotonyl-CoA + FADH2 -> H+ + FAD + Butyryl-CoA  (cytosol)

31. Butanoate:CoA ligase (AMP-forming), EC 6.2.1.3
   ATP + CoA + Butyrate -> PPi + H+ + AMP + Butyryl-CoA  (cytosol)
   Genes: NC_010628_1_2510864_2509407

32. (S)-3-Hydroxybutanoyl-CoA:NAD+ oxidoreductase, EC 1.1.1.35
   NAD + (S)-3-Hydroxybutyryl-CoA <-> H+ + NADH + Acetoacetyl-CoA  (cytosol)
   Genes: NC_010628_1_4313348_4312551

33. 2-Methylpropanoyl-CoA:oxygen 2,3-oxidoreductase, EC 1.3.8.1
   O2 + 2 Isobutyryl-CoA -> 2 H2O + 2 Methacrylyl-CoA  (cytosol)

34. (S)-3-Hydroxyisobutyryl-CoA hydro-lyase, EC 4.2.1.17
   H2O + Methacrylyl-CoA <-> (S)-3-Hydroxyisobutyryl-CoA  (cytosol)

35. Enoyl-CoA hydratase, EC 4.2.1.17
   H2O + H+ + Methacrylyl-CoA <-> 3-Hydroxyisobutyryl-CoA  (cytosol)

36. 3-Hydroxypropionyl-CoA hydro-lyase, EC 4.2.1.116
   3-Hydroxypropanoyl-CoA <-> H2O + Acrylyl-CoA  (cytosol)

37. (S)-3-Hydroxydodecanoyl-CoA hydro-lyase, EC 4.2.1.17
   (S)-3-Hydroxydodecanoyl-CoA <-> H2O + (2E)-Dodecenoyl-CoA  (cytosol)

38. (2S,3S)-3-Hydroxy-2-methylbutanoyl-CoA hydro-liase, EC 4.2.1.17
   2-methyl-3-hydroxy-butyryl-CoA <-> H2O + Tiglyl-CoA  (cytosol)

39. 2-methyl-branched-chain-acyl-CoA:NAD+ 2-oxidoreductase, EC 1.3.8.5, 1.3.1.52
   H+ + NADH + Tiglyl-CoA -> NAD + 2-Methylbutyryl-CoA  (cytosol)

40. (S)-2-methylbutanoyl-CoA:oxygen 2,3-oxidoreductase, EC 1.3.8.1
   O2 + 2 2-Methylbutyryl-CoA -> 2 H2O + 2 Tiglyl-CoA  (cytosol)

41. Enoyl-CoA-hydratase-1, EC 4.2.1.17
   H2O + H+ + Tiglyl-CoA <-> 3-Hydroxy-2-methyl-butyryl-CoA  (cytosol)

42. (S)-3-Hydroxyhexadecanoyl-CoA hydro-lyase, EC 4.2.1.17
   (S)-3-Hydroxyhexadecanoyl-CoA <-> H2O + (2E)-Hexadecenoyl-CoA  (cytosol)

43. (S)-Hydroxydecanoyl-CoA hydro-lyase, EC 4.2.1.17
   (S)-Hydroxydecanoyl-CoA <-> H2O + (2E)-Decenoyl-CoA  (cytosol)

44. (S)-Hydroxyoctanoyl-CoA hydro-lyase, EC 4.2.1.17
   (S)-Hydroxyoctanoyl-CoA <-> H2O + (2E)-Octenoyl-CoA  (cytosol)

45. (S)-Hydroxyhexanoyl-CoA hydro-lyase, EC 4.2.1.17
   (S)-Hydroxyhexanoyl-CoA <-> H2O + (2E)-Hexenoyl-CoA  (cytosol)

46. Hexanoyl-CoA:(acceptor) 2,3-oxidoreductase, EC 1.3.8.1
   H+ + FAD + Hexanoyl-CoA <-> FADH2 + (2E)-Hexenoyl-CoA  (cytosol)

47. 3alpha,7alpha,24-trihydroxy-5beta-cholestanoyl-CoA:NAD+ oxidoreductase, EC 1.1.1.35
   NAD + 3alpha,7alpha,24-Trihydroxy-5beta-cholestanoyl-CoA <-> H+ + NADH + 3alpha,7alpha-Dihydroxy-5beta-24-oxocholestanoyl-CoA  (cytosol)
   Genes: NC_010628_1_4313348_4312551

48. acetyl-CoA C-acyltransferase, putative / 3-ketoacyl-CoA thiolase, putative, EC 2.3.1.16
   CoA + 3alpha,7alpha-Dihydroxy-5beta-24-oxocholestanoyl-CoA -> Propionyl-CoA + Chenodeoxyglycocholoyl-CoA  (cytosol)

49. 3alpha,7alpha,12alpha,24-tetrahydroxy-5beta-cholestanoyl-CoA:NAD+ oxidoreductase, EC 1.1.1.35
   NAD + 3alpha,7alpha,12alpha,24-Tetrahydroxy-5beta-cholestanoyl-CoA <-> H+ + NADH + 3alpha,7alpha,12alpha-Trihydroxy-5beta-24-oxocholestanoyl-CoA  (cytosol)
   Genes: NC_010628_1_4313348_4312551

50. 3alpha,7alpha,12alpha,24-tetrahydroxy-5beta-cholestanoyl-CoA:NAD+ oxidoreductase, EC 1.1.1.35
   NAD + (24R,25R)-3alpha,7alpha,12alpha,24-Tetrahydroxy-5beta-cholestan-26- oyl-CoA <-> H+ + NADH + 3alpha,7alpha,12alpha-Trihydroxy-5beta-24-oxocholestanoyl-CoA  (cytosol)
   Genes: NC_010628_1_4313348_4312551

51. (3S)-3-Hydroxyacyl-CoA:NAD+ oxidoreductase, EC 1.1.1.35
   NAD + (Hydroxymethylphenyl)succinyl-CoA <-> H+ + NADH + Benzoylsuccinyl-CoA  (cytosol)
   Genes: NC_010628_1_4313348_4312551

52. cis-2-Methyl-5-isopropylhexa-2,5-dienoyl-CoA hydro-lyase, EC 4.2.1.17
   H2O + cis-2-Methyl-5-isopropylhexa-2,5-dienoyl-CoA <-> 3-Hydroxy-2,6-dimethyl-5-methylene-heptanoyl-CoA  (cytosol)

53. trans-2-Methyl-5-isopropylhexa-2,5-dienoyl-CoA hydro-lyase, EC 4.2.1.17
   H2O + trans-2-Methyl-5-isopropylhexa-2,5-dienoyl-CoA <-> 3-Hydroxy-2,6-dimethyl-5-methylene-heptanoyl-CoA  (cytosol)

54. (S)-3-hydroxyacyl-CoA:NAD+ oxidoreductase, EC 1.1.1.35
   H+ + NADH + 3-Oxoadipyl-CoA -> NAD + (3S)-3-Hydroxyadipyl-CoA  (cytosol)
   Genes: NC_010628_1_4313348_4312551

55. (3S)-3-hydroxyacyl-CoA hydro-lyase, EC 4.2.1.17
   H2O + 5-Carboxy-2-pentenoyl-CoA <-> H+ + (3S)-3-Hydroxyadipyl-CoA  (cytosol)

56. (3S)-3-Hydroxyacyl-CoA hydro-lyase, EC 4.2.1.17
   (S)-3-Hydroxyacyl-CoA <-> H2O + trans-2-Enoyl-CoA  (cytosol)

57. (3R)-3-Hydroxyacyl-CoA hydro-lyase, EC 4.2.1.17
   (R)-3-Hydroxyacyl-CoA <-> H2O + cis-2,3-Dehydroacyl-CoA  (cytosol)

58. rxn07679, EC 4.2.1.17
   3-Hydroxy-OPC8-CoA <-> H2O + trans-2-Enoyl-OPC8-CoA  (cytosol)

59. rxn07683, EC 4.2.1.17
   3-Hydroxy-OPC6-CoA <-> H2O + trans-2-Enoyl-OPC6-CoA  (cytosol)

60. rxn07687, EC 4.2.1.17
   3-Hydroxy-OPC4-CoA <-> H2O + trans-2-Enoyl-OPC4-CoA  (cytosol)

61. 3-hydroxy-5-methylhex-4-enoyl-CoA hydro-lyase, EC 4.2.1.17
   H2O + (2E)-5-Methylhexa-2,4-dienoyl-CoA <-> 3-Hydroxy-5-methylhex-4-enoyl-CoA  (cytosol)

62. 3-hydroxy-5-methylhex-4-enoyl-CoA:NAD+ oxidoreductase, EC 1.1.1.35
   NAD + 3-Hydroxy-5-methylhex-4-enoyl-CoA <-> H+ + NADH + 5-Methyl-3-oxo-4-hexenoyl-CoA  (cytosol)
   Genes: NC_010628_1_4313348_4312551

63. 3-hydroxyacyl-CoA dehydratase (3-hydroxyoctadecanoyl-CoA), EC 4.2.1.17
   (S)-3-Hydroxyoctadecanoyl-CoA <-> H2O + (2E)-Octadecenoyl-CoA  (cytosol)

64. 3-hydroxyacyl-CoA dehydrogenase (3-oxooctadecanoyl-CoA), EC 1.1.1.35
   NAD + (S)-3-Hydroxyoctadecanoyl-CoA -> H+ + NADH + 3-Oxostearoyl-CoA  (cytosol)
   Genes: NC_010628_1_4313348_4312551

65. 3-ketoacyl-CoA thiolase, EC 2.3.1.16
   CoA + 3-Oxostearoyl-CoA -> H+ + Acetyl-CoA + Palmitoyl-CoA  (cytosol)

66. 3-Hydroxy-2-methylpropanoate:NAD+ oxidoreductase, EC 1.1.1.35
   NAD + (2R)-3-hydroxy-2-methylpropanoate <-> H+ + NADH + (2S)-2-methyl-3-oxopropanoate  (cytosol)
   Genes: NC_010628_1_4313348_4312551

Genes: NC_010628_1_2510864_2509407, NC_010628_1_4313348_4312551